A_odontolyticus (behzadk/ParaGEM): Amino Acid Metabolism
Organism: an organism or community that the file does not name
3 reactions and 3 genes.
The model file names no subsystems; reactions are grouped by the subsystem or pathway that their identifiers have in BiGG, VMH, KEGG or MetaCyc, so a group may be only a fragment of its pathway.

1. Pyridoxal-5-phosphate synthase
   Glyceraldehyde 3-phosphate + L-Glutamine + Alpha-D-Ribose 5-phosphate -> L-Glutamate + H+ + 3 H2O + Phosphate + Pyridoxal 5'-phosphate  (cytosol)
   Genes: EDN80950_1 and EDN80951_1

2. Ornithine transacetylase, EC 2.3.1.35
   N2-Acetyl-L-ornithine + L-Glutamate <-> N-Acetyl-L-glutamate + Ornithine  (cytosol)

3. PUTA3, EC 1.2.1.88
   L-Glutamate 5-semialdehyde + H2O + NAD+ -> L-Glutamate + 2 H+ + NADH  (cytosol)
   Genes: EDN81070_1